Oxidative Phosphorylation in Desulfomonile tiedjei DSM 6799
Subsystem of KBase model GCF_000266945.1, a genome-scale metabolic model of Desulfomonile tiedjei DSM 6799. It holds 12 reactions and 34 genes.
The model file names no subsystems; reactions are grouped by the subsystem or pathway that their identifiers have in BiGG, VMH, KEGG or MetaCyc, so a group may be only a fragment of its pathway.

reaction | equation | compartment | EC | gene rule | PMID
rxn10118_c0: hydrogenase (ubiquinone-8: 2 protons) | 2 H+ [cytosol] + H2 [cytosol] + Ubiquinone-8 [cytosol] → 2 H+ [extracellular space] + Ubiquinol-8 [cytosol] | several | 1.18.99.1 | (DESTI_RS18620 and DESTI_RS18615) or DESTI_RS21275 | -
rxn10126_c0: succinate dehyrdogenase | FADH2 + Ubiquinone-8 → FAD + H+ + Ubiquinol-8 | cytosol | - | DESTI_RS13000 and DESTI_RS29065 and DESTI_RS12995 and DESTI_RS17355 and DESTI_RS09460 and DESTI_RS09450 | -
rxn08976_c0: quinone reductase | NADH + H+ + 2-Demethylmenaquinone 8 → NAD + 2-Demethylmenaquinol 8 | cytosol | 1.6.5.2, 1.6.5.3 | DESTI_RS07135 and DESTI_RS19660 and DESTI_RS25760 | -
rxn08792_c0: lactate oxidation | L-Lactate + Ubiquinone-8 → Pyruvate + Ubiquinol-8 | cytosol | 1.1.2.3 | DESTI_RS19710 | -
rxn10114_c0: formate dehydrogenase (quinone-8: 2 protons) | Formate [cytosol] + 3 H+ [cytosol] + Ubiquinone-8 [cytosol] → CO2 [cytosol] + 2 H+ [extracellular space] + Ubiquinol-8 [cytosol] | several | 1.2.2.1 | DESTI_RS11570 and DESTI_RS11565 and DESTI_RS09035 and DESTI_RS09030 and DESTI_RS11560 | -
rxn10120_c0: Nitrate reductase (Ubiquinol-8) | 2 H+ [cytosol] + Nitrate [cytosol] + Ubiquinol-8 [cytosol] → H2O [cytosol] + 2 H+ [extracellular space] + Nitrite [cytosol] + Ubiquinone-8 [cytosol] | several | 1.7.99.4 | (DESTI_RS04840 and DESTI_RS04825 and DESTI_RS04830 and DESTI_RS04835) or DESTI_RS20485 or (DESTI_RS19320 and DESTI_RS20465) | -
rxn10121_c0: Nitrate reductase (Menaquinol-8) | 2 H+ [cytosol] + Nitrate [cytosol] + Menaquinol 8 [cytosol] ⇌ H2O [cytosol] + 2 H+ [extracellular space] + Nitrite [cytosol] + Menaquinone 8 [cytosol] | several | - | (DESTI_RS04840 and DESTI_RS04825 and DESTI_RS04835 and DESTI_RS04830) or DESTI_RS20485 | -
rxn08971_c0: NADH dehydrogenase (menaquinone-8 & 0 protons) | NADH + H+ + Menaquinone 8 → NAD + Menaquinol 8 | cytosol | 1.6.5.3 | DESTI_RS07135 and DESTI_RS19660 and DESTI_RS25760 | -
rxn10806_c0: cytochrome oxidase bd (menaquinol-8: 2 protons) | 0.5 O2 [cytosol] + 2 H+ [cytosol] + Menaquinol 8 [cytosol] → H2O [cytosol] + 2 H+ [extracellular space] + Menaquinone 8 [cytosol] | several | - | DESTI_RS03245 or DESTI_RS09640 or DESTI_RS21275 or DESTI_RS03240 or DESTI_RS09630 or (DESTI_RS10245 and DESTI_RS21280) or DESTI_RS09625 or DESTI_RS09635 or DESTI_RS00865 | -
rxn08793_c0: L-Lactate dehydrogenase (menaquinone) | L-Lactate + Menaquinone 8 → Pyruvate + Menaquinol 8 | cytosol | 1.1.2.3 | DESTI_RS19710 | -
rxn10119_c0: Hydrogenase (menaquinone8: 2 protons) | 2 H+ [cytosol] + H2 [cytosol] + Menaquinone 8 [cytosol] → 2 H+ [extracellular space] + Menaquinol 8 [cytosol] | several | 1.18.99.1 | DESTI_RS18620 and DESTI_RS18615 | -
rxn10117_c0: Hydrogenase (Demethylmenaquinone-8: 2 protons) | 2 H+ [cytosol] + H2 [cytosol] + 2-Demethylmenaquinone 8 [cytosol] → 2 H+ [extracellular space] + 2-Demethylmenaquinol 8 [cytosol] | several | 1.18.99.1 | DESTI_RS18620 and DESTI_RS18615 | -

Genes: DESTI_RS18620, DESTI_RS18615, DESTI_RS21275, DESTI_RS13000, DESTI_RS29065, DESTI_RS12995, DESTI_RS17355, DESTI_RS09460, DESTI_RS09450, DESTI_RS07135, DESTI_RS19660, DESTI_RS25760, DESTI_RS19710, DESTI_RS11570, DESTI_RS11565, DESTI_RS09035, DESTI_RS09030, DESTI_RS11560, DESTI_RS04840, DESTI_RS04825, DESTI_RS04835, DESTI_RS04830, DESTI_RS20485, DESTI_RS19320, DESTI_RS20465, DESTI_RS03245, DESTI_RS09640, DESTI_RS03240, DESTI_RS09630, DESTI_RS10245, DESTI_RS21280, DESTI_RS09625, DESTI_RS09635, DESTI_RS00865